Path2Models BMID000000140723: Streptomycin biosynthesis
Organism: Salmonella dublin (strain CT_02021853)
8 reactions and 14 genes.
The model assigns no subsystems; reactions are grouped by the KEGG pathway of their KEGG reaction, so a group may be only a fragment of its pathway. Arrows are two-way because the pipeline did not curate directions.

1. ATP:D-glucose 6-phosphotransferase (MNXR2720_i), EC 2.7.1.1, 2.7.1.2
   H(+) + beta-D-glucose 6-phosphate(2-) + ADP ⇌ ATP + D-glucopyranose  (intracellular)
   Genes: SeD_A2765
   KEGG R00299

2. dTDP-6-deoxy-L-talose:NADP+ 4-oxidoreductase (MNXR19172_i), EC 1.1.1.133, 1.1.1.134
   H(+) + dTDP-4-dehydro-6-deoxy-L-mannose(2-) + NADPH ⇌ NADP(+) + dTDP-6-deoxy-beta-L-mannose  (intracellular)
   Genes: SeD_A2436 or MetaCyc_GH9O_932_MONOMER
   KEGG R02776, R02777

3. dTDP-4-dehydro-6-deoxy-D-glucose 3,5-epimerase (MNXR20325_i), EC 5.1.3.13
   dTDP-4-dehydro-6-deoxy-L-mannose(2-) ⇌ dTDP-4-dehydro-6-deoxy-alpha-D-glucose  (intracellular)
   Genes: SeD_A2434 or MetaCyc_GH9O_934_MONOMER
   KEGG R06514

4. dTDPglucose 4,6-hydro-lyase (MNXR5009_i), EC 4.2.1.46
   H2O + dTDP-4-dehydro-6-deoxy-alpha-D-glucose ⇌ dTDP-alpha-D-glucose  (intracellular)
   Genes: SeD_A2437 or SeD_A4310 or MetaCyc_GH9O_931_MONOMER or MetaCyc_GH9O_4857_MONOMER
   KEGG R06513

5. dTTP:alpha-D-glucose-1-phosphate thymidylyltransferase (MNXR31449_i), EC 2.7.7.24, 2.7.7.33
   H(+) + diphosphate(3-) + dTDP-alpha-D-glucose ⇌ H(+) + dTTP(3-) + alpha-D-glucose 1-phosphate(2-)  (intracellular)
   Genes: SeD_A2435 or MetaCyc_GH9O_4858_MONOMER
   KEGG R02328

6. alpha-D-Glucose 1-phosphate 1,6-phosphomutase (MNXR53829_i), EC 5.4.2.2, 5.4.2.5
   beta-D-glucose 6-phosphate(2-) ⇌ alpha-D-glucose 1-phosphate(2-)  (intracellular)
   Genes: SeD_A0806
   KEGG R08639

7. 1D-myo-inositol-3-phosphate lyase (isomerizing) (MNXR60386_i), EC 5.5.1.4
   beta-D-glucose 6-phosphate(2-) ⇌ 1D-myo-inositol 3-phosphate(2-)  (intracellular)
   KEGG R07324

8. 1D-myo-Inositol 3-phosphate phosphohydrolase (MNXR3546_i), EC 3.1.3.25
   H2O + 1D-myo-inositol 3-phosphate(2-) ⇌ myo-inositol + phosphate  (intracellular)
   Genes: SeD_A2921 or MetaCyc_GH9O_383_MONOMER
   KEGG R01187

Genes: SeD_A2765, SeD_A2921, MetaCyc_GH9O_383_MONOMER, SeD_A2436, MetaCyc_GH9O_932_MONOMER, SeD_A2434, MetaCyc_GH9O_934_MONOMER, SeD_A2437, SeD_A4310, MetaCyc_GH9O_931_MONOMER, MetaCyc_GH9O_4857_MONOMER, SeD_A2435, MetaCyc_GH9O_4858_MONOMER, SeD_A0806